Metabolic pathways - Immundisolibacter cernigliae (part 5 of 8)
KEGG pathway gbi01100
Organism: Immundisolibacter cernigliae (Prokaryotes > Bacteria > other Gammaproteobacteria > Immundisolibacter)
Projected from a reference pathway through KEGG orthologs, so not all of it need apply to this organism.

Thiamine salvage pathway, HMP/HET => TMP (module M00899, partly present):
Step 2: New starting compound: 4-Amino-5-hydroxymethyl-2-methylpyrimidine <=> 4-Amino-2-methyl-5-(phosphooxymethyl)pyrimidine. ATP + 4-Amino-5-hydroxymethyl-2-methylpyrimidine <=> ADP + 4-Amino-2-methyl-5-(phosphooxymethyl)pyrimidine (R03471, EC 2.7.1.49). Catalysed by hydroxymethylpyrimidine/phosphomethylpyrimidine kinase: PG2T_08440.
Step 3: 4-Amino-2-methyl-5-(phosphooxymethyl)pyrimidine <=> 4-Amino-5-hydroxymethyl-2-methylpyrimidine diphosphate. Reaction R04509 (PG2T_08440), as in step 7 of module M00895.
Step 4: 4-Amino-5-hydroxymethyl-2-methylpyrimidine diphosphate + 4-Methyl-5-(2-phosphooxyethyl)thiazole <=> Thiamin monophosphate. 4-Amino-5-hydroxymethyl-2-methylpyrimidine diphosphate + 4-Methyl-5-(2-phosphooxyethyl)thiazole <=> Diphosphate + Thiamin monophosphate (R03223, EC 2.5.1.3). Catalysed by thiamine-phosphate pyrophosphorylase: PG2T_11200.

Serine biosynthesis, glycerate-3P => serine (module M00020, partly present):
Step 1: 3-Phospho-D-glycerate <=> 3-Phosphonooxypyruvate. 3-Phospho-D-glycerate + NAD+ <=> 3-Phosphonooxypyruvate + NADH + H+ (R01513, EC 1.1.1.95). Catalysed by D-3-phosphoglycerate dehydrogenase / 2-oxoglutarate reductase: PG2T_01605, PG2T_12930.
Step 2: 3-Phosphonooxypyruvate <=> O-Phospho-L-serine. O-Phospho-L-serine + 2-Oxoglutarate <=> 3-Phosphonooxypyruvate + L-Glutamate (R04173, EC 2.6.1.52). Catalysed by phosphoserine aminotransferase: PG2T_12925.
Step 3: O-Phospho-L-serine <=> L-Serine. Reaction R00582. No gene is listed for this step.

Assimilatory nitrate reduction, nitrate => ammonia (module M00531, partly present):
Step 1: Nitrate <=> Nitrite. Nitrite + Acceptor + H2O <=> Nitrate + Reduced acceptor (R00798, EC 1.7.99.-). Catalysed by assimilatory nitrate reductase catalytic subunit: PG2T_00560.
Step 2: Nitrite <=> Ammonia. Ammonia + 3 NAD+ + 2 H2O <=> Nitrite + 3 NADH + 3 H+ (R00787, EC 1.7.1.15). Catalysed by nitrite reductase (NADH) large subunit: PG2T_00570; nitrite reductase (NADH) small subunit: PG2T_00565.

Glycogen degradation, glycogen => glucose-6P (module M00855, partly present):
Step 1: Starch <=> D-Glucose 1-phosphate. Starch + Orthophosphate <=> Amylose + D-Glucose 1-phosphate (R02111, EC 2.4.1.1). Catalysed by glycogen phosphorylase: PG2T_05630, PG2T_06815; 4-alpha-glucanotransferase: PG2T_01025.
Step 2: D-Glucose 1-phosphate <=> D-Glucose 6-phosphate (R08639, EC 5.4.2.2). Catalysed by phosphoglucomutase: PG2T_12720; phosphomannomutase / phosphoglucomutase: PG2T_08055.

Guanine ribonucleotide degradation, GMP => Urate (module M00959, partly present):
Step 1: GMP <=> Guanosine. GMP + H2O <=> Guanosine + Orthophosphate (R01227, EC 3.1.3.5, 3.1.3.-). Catalysed by 5'-nucleotidase: PG2T_03585; GMP/IMP 5'-nucleotidase: PG2T_08320.
Step 2: Guanosine <=> Guanine. Guanosine + Orthophosphate <=> Guanine + alpha-D-Ribose 1-phosphate (R02147, EC 2.4.2.1). Catalysed by purine-nucleoside/S-methyl-5'-thioadenosine phosphorylase / adenosine deaminase: PG2T_11590; purine/pyrimidine-nucleoside phosphorylase: PG2T_01895.
Step 3: Guanine <=> Xanthine. Reaction R01676. No gene is listed for this step.
Step 4: Xanthine <=> Urate. Reaction R02103 or R02107. No gene is listed for this step.

GDP-DDmanHep biosynthesis, sedoheptulose-7P => GDP-DDmanHep (module M01028, partly present):
Step 1: Sedoheptulose 7-phosphate <=> D-glycero-alpha-D-manno-Heptose 7-phosphate (R09769, EC 5.3.1.28). Catalysed by D-sedoheptulose 7-phosphate isomerase: PG2T_08615.
Step 2: D-glycero-alpha-D-manno-Heptose 7-phosphate <=> D-glycero-alpha-D-manno-Heptose 1,7-bisphosphate. Reaction R09770. No gene is listed for this step.
Step 3: D-glycero-alpha-D-manno-Heptose 1,7-bisphosphate <=> D-glycero-alpha-D-manno-Heptose 1-phosphate. D-glycero-alpha-D-manno-Heptose 1,7-bisphosphate + H2O <=> D-glycero-alpha-D-manno-Heptose 1-phosphate + Orthophosphate (R09771, EC 3.1.3.83). Catalysed by D-glycero-D-manno-heptose 1,7-bisphosphate phosphatase: PG2T_10165.
Step 4: D-glycero-alpha-D-manno-Heptose 1-phosphate <=> GDP-D-glycero-alpha-D-manno-heptose. Reaction R09772. No gene is listed for this step.

UDP-GalNAcA biosynthesis, UDP-GlcNAc => UDP-GalNAcA (module M01036, partly present):
Step 1: UDP-N-acetyl-alpha-D-glucosamine <=> UDP-N-acetyl-2-amino-2-deoxy-D-glucuronate. UDP-N-acetyl-alpha-D-glucosamine + 2 NAD+ + H2O <=> UDP-N-acetyl-2-amino-2-deoxy-D-glucuronate + 2 NADH + 2 H+ (R00421, EC 1.1.1.136). Catalysed by UDP-N-acetyl-D-glucosamine/UDP-N-acetyl-D-galactosamine dehydrogenase: PG2T_10870.
Step 2: UDP-N-acetyl-2-amino-2-deoxy-D-glucuronate <=> UDP-N-acetyl-D-galactosaminuronic acid. Reaction R08706. No gene is listed for this step.
Step 3: From the substrate of step 1: UDP-N-acetyl-alpha-D-glucosamine <=> UDP-N-acetyl-D-galactosamine. Reaction R00418. No gene is listed for this step.
Step 4: UDP-N-acetyl-D-galactosamine <=> UDP-N-acetyl-D-galactosaminuronic acid. UDP-N-acetyl-D-galactosamine + 2 NAD+ + H2O <=> UDP-N-acetyl-D-galactosaminuronic acid + 2 NADH + 2 H+ (R06894, EC 1.1.1.-). Catalysed by UDP-N-acetyl-D-glucosamine/UDP-N-acetyl-D-galactosamine dehydrogenase: PG2T_10870.

UDP-QuiNAc biosynthesis, UDP-GlcNAc => UDP-QuiNAc (module M01009, partly present):
Step 1: UDP-N-acetyl-alpha-D-glucosamine <=> UDP-2-acetamido-4-dehydro-2,6-dideoxyglucose. Reaction R10266. No gene is listed for this step.
Step 2: UDP-2-acetamido-4-dehydro-2,6-dideoxyglucose <=> UDP-2-acetamido-2,6-dideoxy-alpha-D-glucose. UDP-2-acetamido-4-dehydro-2,6-dideoxyglucose + NADPH + H+ <=> UDP-2-acetamido-2,6-dideoxy-alpha-D-glucose + NADP+ (R12556, EC 1.1.1.426). Catalysed by UDP-N-acetyl-alpha-D-quinovosamine dehydrogenase: PG2T_06260. Alternatively: UDP-2-acetamido-4-dehydro-2,6-dideoxyglucose + NADH + H+ <=> UDP-2-acetamido-2,6-dideoxy-alpha-D-glucose + NAD+ (R12760, EC 1.1.1.426). Catalysed by UDP-N-acetyl-alpha-D-quinovosamine dehydrogenase: PG2T_06260.

Zeaxanthin biosynthesis, lycopene => beta-carotene => zeaxanthin (module M01045, partly present):
Step 1: Lycopene <=> gamma-Carotene (R05341, EC 5.5.1.19). Catalysed by lycopene beta-cyclase: PG2T_09230.
Step 2: gamma-Carotene <=> beta-Carotene (R03824, EC 5.5.1.19). Catalysed by lycopene beta-cyclase: PG2T_09230.
Step 3: beta-Carotene => beta-Cryptoxanthin. Reaction R07558. No gene is listed for this step.
Step 4: beta-Cryptoxanthin => Zeaxanthin. Reaction R07559. No gene is listed for this step.

Further reactions:
* (25R)-3alpha,7alpha,12alpha-Trihydroxy-5beta-cholestan-26-oyl-CoA <=> (25S)-3alpha,7alpha,12alpha-Trihydroxy-5beta-cholestan-26-oyl-CoA (R08734, EC 5.1.99.4). Catalysed by alpha-methylacyl-CoA racemase: PG2T_03985.
* (25R)-3alpha,7alpha-Dihydroxy-5beta-cholestanoyl-CoA <=> (25S)-3alpha,7alpha-Dihydroxy-5beta-cholestanoyl-CoA (R08739, EC 5.1.99.4). Catalysed by alpha-methylacyl-CoA racemase: PG2T_03985.
* 3-Hydroxypropionyl-CoA <=> Propenoyl-CoA. 3-Hydroxypropionyl-CoA <=> Propenoyl-CoA + H2O (R03045, EC 4.2.1.17). Catalysed by 3-hydroxyacyl-CoA dehydrogenase / enoyl-CoA hydratase / 3-hydroxybutyryl-CoA epimerase: PG2T_14090.
* 2-Oxoglutarate + Acetyl-CoA <=> (R)-2-Hydroxybutane-1,2,4-tricarboxylate. Acetyl-CoA + H2O + 2-Oxoglutarate <=> (R)-2-Hydroxybutane-1,2,4-tricarboxylate + CoA (R00271, EC 2.3.3.14). Catalysed by homocitrate synthase NifV: PG2T_00440.
* Acetoacetyl-CoA <=> (R)-3-Hydroxybutanoyl-CoA. (R)-3-Hydroxybutanoyl-CoA + NADP+ <=> Acetoacetyl-CoA + NADPH + H+ (R01977, EC 1.1.1.36). Catalysed by acetoacetyl-CoA reductase: PG2T_01835.
* (2S)-Ethylmalonyl-CoA <=> (2R)-Ethylmalonyl-CoA (R09979, EC 5.1.99.1). Catalysed by methylmalonyl-CoA/ethylmalonyl-CoA epimerase: PG2T_15225.
* (2S)-Methylsuccinyl-CoA <=> 2-Methylfumaryl-CoA. (2S)-Methylsuccinyl-CoA + Electron-transferring flavoprotein <=> 2-Methylfumaryl-CoA + Reduced electron-transferring flavoprotein (R09293, EC 1.3.8.12). Catalysed by (2S)-methylsuccinyl-CoA dehydrogenase: PG2T_00815.
* 2-Oxoglutarate <=> L-Glutamate. L-Glutamate + NADP+ + H2O <=> 2-Oxoglutarate + Ammonia + NADPH + H+ (R00248, EC 1.4.1.13, 1.4.1.3). Catalysed by glutamate dehydrogenase (NAD(P)+): PG2T_13800; glutamate synthase (NADPH) large chain: gltB (PG2T_00600); glutamate synthase (NADPH) small chain: PG2T_00595.
* D-Erythrose 4-phosphate + Glycerone phosphate <=> Sedoheptulose 1,7-bisphosphate. Sedoheptulose 1,7-bisphosphate <=> Glycerone phosphate + D-Erythrose 4-phosphate (R01829, EC 4.1.2.13). Catalysed by fructose-bisphosphate aldolase, class I: PG2T_04750.
* 5'-Methylthioadenosine <=> S-Methyl-5-thio-D-ribose 1-phosphate. 5'-Methylthioadenosine + Orthophosphate <=> Adenine + S-Methyl-5-thio-D-ribose 1-phosphate (R01402, EC 2.4.2.28). Catalysed by purine-nucleoside/S-methyl-5'-thioadenosine phosphorylase / adenosine deaminase: PG2T_11590.
* S-Methyl-5-thio-D-ribose 1-phosphate <=> S-Methyl-5-thio-D-ribulose 1-phosphate (R04420, EC 5.3.1.23). Catalysed by methylthioribose-1-phosphate isomerase: PG2T_12750.
* Cobyrinate <=> Cob(II)yrinate a,c diamide. Cobyrinate + 2 L-Glutamine + 2 ATP + 2 H2O <=> Cob(II)yrinate a,c diamide + 2 L-Glutamate + 2 ADP + 2 Orthophosphate (R05815, EC 6.3.5.11). Catalysed by cobyrinic acid a,c-diamide synthase: PG2T_14245.
* Phosphoenolpyruvate <=> Pyruvate. ATP + Pyruvate <=> ADP + Phosphoenolpyruvate (R00200, EC 2.7.1.40). Catalysed by pyruvate kinase: PG2T_02445, PG2T_09360.
* 5-Oxopentanoate <=> Glutarate. 5-Oxopentanoate + NAD+ + H2O <=> Glutarate + NADH + H+ (R02401, EC 1.2.1.20). Catalysed by succinate-semialdehyde dehydrogenase / glutarate-semialdehyde dehydrogenase: PG2T_00505.
* Glutarate <=> Glutaryl-CoA. Glutarate + Succinyl-CoA <=> Glutaryl-CoA + Succinate (R13035, EC 2.8.3.-). Catalysed by glutaryl-CoA transferase: PG2T_13725.
* 1,4-Dihydroxy-2-naphthoyl-CoA <=> 1,4-Dihydroxy-2-naphthoate. 1,4-Dihydroxy-2-naphthoyl-CoA + H2O <=> 1,4-Dihydroxy-2-naphthoate + CoA (R07262, EC 3.1.2.28). Catalysed by 1,4-dihydroxy-2-naphthoyl-CoA hydrolase: PG2T_11035.
* Hydrogenobyrinate <=> Hydrogenobyrinate a,c diamide. Hydrogenobyrinate + 2 L-Glutamine + 2 ATP + 2 H2O <=> Hydrogenobyrinate a,c diamide + 2 Orthophosphate + 2 L-Glutamate + 2 ADP (R05224, EC 6.3.5.9). Catalysed by cobyrinic acid a,c-diamide synthase: PG2T_14245.
* L-Serine <=> Hydroxypyruvate. L-Serine + Glyoxylate <=> Hydroxypyruvate + Glycine (R00588, EC 2.6.1.45). Catalysed by alanine-glyoxylate transaminase / serine-glyoxylate transaminase / serine-pyruvate transaminase: PG2T_15000.
* 2-Phosphoglycolate <=> Glycolate. 2-Phosphoglycolate + H2O <=> Glycolate + Orthophosphate (R01334, EC 3.1.3.18). Catalysed by phosphoglycolate phosphatase: PG2T_11870.
* Glycolate + Oxygen <=> Glyoxylate + Hydrogen peroxide (R00475, EC 1.1.3.15). Catalysed by glycolate dehydrogenase FAD-linked subunit: PG2T_02595; glycolate dehydrogenase FAD-binding subunit: glcE (PG2T_02590); glycolate dehydrogenase iron-sulfur subunit: glcF (PG2T_01105).
* Glyoxylate + L-Glutamate <=> 2-Oxoglutarate + Glycine. Glycine + 2-Oxoglutarate <=> Glyoxylate + L-Glutamate (R00372, EC 2.6.1.44). Catalysed by alanine-glyoxylate transaminase / serine-glyoxylate transaminase / serine-pyruvate transaminase: PG2T_15000.
* Glyoxylate <=> Glycine. L-Alanine + Glyoxylate <=> Pyruvate + Glycine (R00369, EC 2.6.1.44). Catalysed by alanine-glyoxylate transaminase / serine-glyoxylate transaminase / serine-pyruvate transaminase: PG2T_15000.
* Uridine <=> alpha-D-Ribose 1-phosphate. Uridine + Orthophosphate <=> Uracil + alpha-D-Ribose 1-phosphate (R01876, EC 2.4.2.2). Catalysed by purine/pyrimidine-nucleoside phosphorylase: PG2T_01895.
* D-Ribulose 1-phosphate <=> Glycerone phosphate. D-Ribulose 1-phosphate <=> Glycerone phosphate + Glycolaldehyde (R12696, EC 4.1.2.17). Catalysed by L-fuculose-phosphate aldolase: PG2T_11885.
* Demethylmenaquinol <=> Menaquinol. Demethylmenaquinol + S-Adenosyl-L-methionine <=> Menaquinol + S-Adenosyl-L-homocysteine (R09736, EC 2.1.1.163). Catalysed by demethylmenaquinone methyltransferase / 2-methoxy-6-polyprenyl-1,4-benzoquinol methylase: ubiE.
* 4-Methylbenzyl alcohol <=> p-Tolualdehyde. 4-Methylbenzyl alcohol + NAD+ <=> p-Tolualdehyde + NADH + H+ (R05282, EC 1.1.1.90). Catalysed by aryl-alcohol dehydrogenase: PG2T_11370.
* 2-Methylbenzyl alcohol <=> 2-Methylbenzaldehyde. 2-Methylbenzyl alcohol + NAD+ <=> 2-Methylbenzaldehyde + NADH + H+ (R05348, EC 1.1.1.90). Catalysed by aryl-alcohol dehydrogenase: PG2T_11370.
* 3-Methylbenzyl alcohol <=> 3-Methylbenzaldehyde. 3-Methylbenzyl alcohol + NAD+ <=> 3-Methylbenzaldehyde + NADH + H+ (R05347, EC 1.1.1.90). Catalysed by aryl-alcohol dehydrogenase: PG2T_11370.
* 2-(1,2-Epoxy-1,2-dihydrophenyl)acetyl-CoA <=> 2-Oxepin-2(3H)-ylideneacetyl-CoA (R09837, EC 5.3.3.18). Catalysed by 2-(1,2-epoxy-1,2-dihydrophenyl)acetyl-CoA isomerase: PG2T_00090, PG2T_08115.
* 3-Oxo-5,6-dehydrosuberyl-CoA <=> 5-Carboxy-2-pentenoyl-CoA. 3-Oxo-5,6-dehydrosuberyl-CoA + CoA <=> 5-Carboxy-2-pentenoyl-CoA + Acetyl-CoA (R09839, EC 2.3.1.223). Catalysed by 2-(1,2-epoxy-1,2-dihydrophenyl)acetyl-CoA isomerase: PG2T_00090, PG2T_08115.
* 5-Carboxy-2-pentenoyl-CoA <=> (3S)-3-Hydroxyadipyl-CoA. 5-Carboxy-2-pentenoyl-CoA + H2O <=> (3S)-3-Hydroxyadipyl-CoA (R06942, EC 4.2.1.17). Catalysed by 3-hydroxyacyl-CoA dehydrogenase / enoyl-CoA hydratase / 3-hydroxybutyryl-CoA epimerase: PG2T_14090.
* (3S)-3-Hydroxyadipyl-CoA <=> 3-Oxoadipyl-CoA. (3S)-3-Hydroxyadipyl-CoA + NAD+ <=> 3-Oxoadipyl-CoA + NADH + H+ (R06941, EC 1.1.1.35). Catalysed by 3-hydroxyacyl-CoA dehydrogenase / enoyl-CoA hydratase / 3-hydroxybutyryl-CoA epimerase: PG2T_14090.
* Coproporphyrin III <=> Fe-coproporphyrin III. Fe-coproporphyrin III + 2 H+ <=> Coproporphyrin III + Fe2+ (R11329, EC 4.99.1.9). Catalysed by protoporphyrin/coproporphyrin ferrochelatase: hemH.
* (Z)-But-2-ene-1,2,3-tricarboxylate <=> (2S,3R)-3-Hydroxybutane-1,2,3-tricarboxylate. (2S,3R)-3-Hydroxybutane-1,2,3-tricarboxylate <=> (Z)-But-2-ene-1,2,3-tricarboxylate + H2O (R04425, EC 4.2.1.99). Catalysed by aconitate hydratase A / 2-methylisocitrate dehydratase: PG2T_04450.
* Oxaloacetate <=> L-Aspartate. L-Aspartate + 2-Oxoglutarate <=> Oxaloacetate + L-Glutamate (R00355, EC 2.6.1.1). Catalysed by aspartate aminotransferase: PG2T_02605.
* N-Acetyl-L-citrulline <=> L-Citrulline. N-Acetyl-L-citrulline + H2O <=> Acetate + L-Citrulline (R09107, EC 3.5.1.16). Catalysed by acetylornithine deacetylase: PG2T_13660.
* Anthraniloyl-CoA <=> 2-Methylquinolin-4-ol. Anthraniloyl-CoA + 2 Malonyl-CoA <=> 2-Methylquinolin-4-ol + 3 CO2 + 3 CoA (R12049, EC 2.3.1.-). Catalysed by acyl carrier protein: PG2T_04705, PG2T_04865, PG2T_05050, PG2T_09060.
* Indoleglycerol phosphate <=> Indole. Indoleglycerol phosphate <=> Indole + D-Glyceraldehyde 3-phosphate (R02340, EC 4.2.1.20). Catalysed by tryptophan synthase alpha chain: PG2T_09280; tryptophan synthase beta chain: PG2T_09285.
* Nitrogen <=> Ammonia. 16 ATP + Nitrogen + 8 Reduced ferredoxin + 8 H+ + 16 H2O <=> 16 Orthophosphate + 16 ADP + 8 Oxidized ferredoxin + 2 Ammonia + Hydrogen (R05185, EC 1.18.6.1). Catalysed by nitrogenase molybdenum-iron protein alpha chain: PG2T_00240; nitrogenase iron protein NifH: nifH (PG2T_00235); nitrogenase molybdenum-iron protein beta chain: PG2T_00245.
* Acetate <=> Acetyl phosphate. ATP + Acetate <=> ADP + Acetyl phosphate (R00315, EC 2.7.2.1). Catalysed by acetate kinase: PG2T_14830.
* Acetate <=> Acetyl-CoA. ATP + Acetate + CoA <=> AMP + Diphosphate + Acetyl-CoA (R00235, EC 6.2.1.1). Catalysed by acetyl-CoA synthetase: PG2T_02460, PG2T_04885.
* 2-Amino-3-carboxymuconate semialdehyde <=> 2-Aminomuconate semialdehyde. 2-Amino-3-carboxymuconate semialdehyde <=> 2-Aminomuconate semialdehyde + CO2 (R04323, EC 4.1.1.45). Catalysed by aminocarboxymuconate-semialdehyde decarboxylase: PG2T_12210.
* 2-Aminomuconate semialdehyde <=> 2-Aminomuconate. 2-Aminomuconate semialdehyde + NAD+ + H2O <=> 2-Aminomuconate + H+ + NADH (R03889, EC 1.2.1.32). Catalysed by aminomuconate-semialdehyde/2-hydroxymuconate-6-semialdehyde dehydrogenase: PG2T_02235.
* 5,10-Methylenetetrahydrofolate <=> 5-Methyltetrahydrofolate. 5-Methyltetrahydrofolate + NAD+ <=> 5,10-Methylenetetrahydrofolate + NADH + H+ (R07168, EC 1.5.1.54). Catalysed by methylenetetrahydrofolate reductase (NADH): PG2T_12045.
* 2-trans,6-trans-Farnesal <=> Farnesoic acid. 2-trans,6-trans-Farnesal + NAD+ + H2O <=> Farnesoic acid + NADH + H+ (R08146, EC 1.2.1.3). Catalysed by aldehyde dehydrogenase (NAD+): PG2T_01975, PG2T_12605.
* Naphthalene <=> cis-1,2-Dihydronaphthalene-1,2-diol. Naphthalene + Oxygen + NADH + H+ <=> cis-1,2-Dihydronaphthalene-1,2-diol + NAD+ (R02968, EC 1.14.12.12). Catalysed by naphthalene 1,2-dioxygenase subunit alpha: PG2T_11300.
* 2-Hydroxychromene-2-carboxylate <=> trans-o-Hydroxybenzylidenepyruvate. trans-o-Hydroxybenzylidenepyruvate <=> 2-Hydroxychromene-2-carboxylate (R05137, EC 5.99.1.4). Catalysed by 2-hydroxychromene-2-carboxylate isomerase: PG2T_11410.
* trans-o-Hydroxybenzylidenepyruvate <=> Salicylaldehyde. Salicylaldehyde + Pyruvate <=> trans-o-Hydroxybenzylidenepyruvate + H2O (R05136, EC 4.1.2.45). Catalysed by trans-o-hydroxybenzylidenepyruvate hydratase-aldolase: PG2T_00740, PG2T_05760, PG2T_12860.
* Starch <=> Maltodextrin. Starch + n H2O <=> (n+1) Maltodextrin (R11261, EC 3.2.1.68). Catalysed by isoamylase: PG2T_04640, PG2T_06735.
* L-Threonine <=> 2-Oxobutanoate. L-Threonine <=> 2-Oxobutanoate + Ammonia (R00996, EC 4.3.1.19). Catalysed by threonine dehydratase: PG2T_05590.
* Ammonia <=> L-Glutamine. ATP + L-Glutamate + Ammonia <=> ADP + Orthophosphate + L-Glutamine (R00253, EC 6.3.1.2). Catalysed by glutamine synthetase: glnA (PG2T_04840).
* (2R)-3-Sulfolactate <=> 3-Sulfopyruvate. (2R)-3-Sulfolactate + NAD+ <=> 3-Sulfopyruvate + NADH + H+ (R07136, EC 1.1.1.37). Catalysed by malate dehydrogenase: PG2T_13255.
* Palmitoyl-CoA <=> 3-Dehydrosphinganine. Palmitoyl-CoA + L-Serine <=> 3-Dehydrosphinganine + CoA + CO2 (R01281, EC 2.3.1.50). Catalysed by serine palmitoyltransferase: PG2T_09065.
* p-Cumate <=> cis-2,3-Dihydroxy-2,3-dihydro-p-cumate. p-Cumate + Oxygen + NADH + H+ <=> cis-2,3-Dihydroxy-2,3-dihydro-p-cumate + NAD+ (R05247, EC 1.14.12.25). Catalysed by p-cumate 2,3-dioxygenase subunit alpha: PG2T_01290, PG2T_14345; p-cumate 2,3-dioxygenase subunit beta: PG2T_01295, PG2T_14350.
* cis-2,3-Dihydroxy-2,3-dihydro-p-cumate <=> 2,3-Dihydroxy-p-cumate. cis-2,3-Dihydroxy-2,3-dihydro-p-cumate + NAD+ <=> 2,3-Dihydroxy-p-cumate + NADH + H+ (R05240, EC 1.3.1.58). Catalysed by 2,3-dihydroxy-2,3-dihydro-p-cumate dehydrogenase: PG2T_14360.
* 2,3-Dihydroxy-p-cumate <=> 2-Hydroxy-3-carboxy-6-oxo-7-methylocta-2,4-dienoate. 2,3-Dihydroxy-p-cumate + Oxygen <=> 2-Hydroxy-3-carboxy-6-oxo-7-methylocta-2,4-dienoate (R05248, EC 1.13.11.-). Catalysed by 2,3-dihydroxy-p-cumate/2,3-dihydroxybenzoate 3,4-dioxygenase: PG2T_14355.
* L-Serine <=> Pyruvate. L-Serine <=> Pyruvate + Ammonia (R00220, EC 4.3.1.19). Catalysed by threonine dehydratase: PG2T_05590.
* 3-Aminopropanal <=> beta-Alanine. 3-Aminopropanal + NAD+ + H2O <=> beta-Alanine + NADH + H+ (R00904, EC 1.2.1.3). Catalysed by aldehyde dehydrogenase (NAD+): PG2T_01975, PG2T_12605.
* 8-Amino-7-(carboxyamino)nonanoate <=> Dethiobiotin. 8-Amino-7-(carboxyamino)nonanoate + ATP <=> Dethiobiotin + ADP + Orthophosphate (R12934, EC 6.3.3.3). Catalysed by dethiobiotin synthetase: PG2T_02845.
* L-Histidine <=> Hercynine. L-Histidine + 3 S-Adenosyl-L-methionine + H+ <=> Hercynine + 3 S-Adenosyl-L-homocysteine (R01169, EC 2.1.1.44). Catalysed by L-histidine Nalpha-methyltransferase: PG2T_13065.
* 1D-myo-Inositol 3-phosphate <=> myo-Inositol. 1D-myo-Inositol 3-phosphate + H2O <=> myo-Inositol + Orthophosphate (R01187, EC 3.1.3.25). Catalysed by myo-inositol-1(or 4)-monophosphatase: PG2T_14315.
* N4-Acetylaminobutanal <=> 4-Acetamidobutanoate. N4-Acetylaminobutanal + NAD+ + H2O <=> 4-Acetamidobutanoate + NADH + H+ (R05050, EC 1.2.1.3). Catalysed by aldehyde dehydrogenase (NAD+): PG2T_01975, PG2T_12605.
* UDP-alpha-D-galactose <=> UDP-glucose. UDP-glucose <=> UDP-alpha-D-galactose (R00291, EC 5.1.3.2). Catalysed by UDP-glucose 4-epimerase: PG2T_07405.
* 2-Oxo-2,3-dihydrofuran-5-acetate <=> 3-Oxoadipate. 2-Oxo-2,3-dihydrofuran-5-acetate + H2O <=> 3-Oxoadipate (R02991, EC 3.1.1.24). Catalysed by 3-oxoadipate enol-lactonase: PG2T_12615.
* 1-Acyl-sn-glycerol 3-phosphate <=> Phosphatidate. Phosphatidate + CoA <=> 1-Acyl-sn-glycerol 3-phosphate + Acyl-CoA (R02241, EC 2.3.1.51). Catalysed by 1-acyl-sn-glycerol-3-phosphate acyltransferase: PG2T_10160.
* 2,5-Dioxopentanoate <=> 2-Oxoglutarate. 2,5-Dioxopentanoate + NADP+ + H2O <=> 2-Oxoglutarate + NADPH + H+ (R00264, EC 1.2.1.3). Catalysed by aldehyde dehydrogenase (NAD+): PG2T_01975, PG2T_12605.
* (S)-1-Pyrroline-5-carboxylate <=> L-Proline. L-Proline + NAD+ <=> (S)-1-Pyrroline-5-carboxylate + NADH + H+ (R01248, EC 1.5.1.2). Catalysed by pyrroline-5-carboxylate reductase: PG2T_08335.
* delta-Carotene <=> alpha-Carotene (R06962, EC 5.5.1.19). Catalysed by lycopene beta-cyclase: PG2T_09230.
* Prephenate <=> Phenylpyruvate. Prephenate <=> Phenylpyruvate + H2O + CO2 (R01373, EC 4.2.1.51). Catalysed by chorismate mutase / prephenate dehydratase: PG2T_12935.
* Phenylpyruvate <=> L-Phenylalanine. L-Phenylalanine + 2-Oxoglutarate <=> Phenylpyruvate + L-Glutamate (R00694, EC 2.6.1.1, 2.6.1.9). Catalysed by aspartate aminotransferase: PG2T_02605; histidinol-phosphate aminotransferase: PG2T_04380, PG2T_12940.
* Succinate semialdehyde <=> Succinate. Succinate semialdehyde + NAD+ + H2O <=> Succinate + NADH + H+ (R00713, EC 1.2.1.16). Catalysed by succinate-semialdehyde dehydrogenase / glutarate-semialdehyde dehydrogenase: PG2T_00505.
* Succinate semialdehyde <=> Succinate. Succinate semialdehyde + NADP+ + H2O <=> Succinate + NADPH + H+ (R00714, EC 1.2.1.16, 1.2.1.79). Catalysed by succinate-semialdehyde dehydrogenase / glutarate-semialdehyde dehydrogenase: PG2T_00505.
* Toluene <=> Benzyl alcohol. Benzyl alcohol + 2 Oxidized ferredoxin + H2O <=> Toluene + Oxygen + 2 Reduced ferredoxin + 2 H+ (R02550, EC 1.14.15.26, 1.14.13.-). Catalysed by toluene monooxygenase electron transfer component: PG2T_00920.
* Benzyl alcohol <=> Benzaldehyde. Benzyl alcohol + NAD+ <=> Benzaldehyde + NADH + H+ (R01763, EC 1.1.1.90). Catalysed by aryl-alcohol dehydrogenase: PG2T_11370.
* Phthalate <=> cis-4,5-Dihydroxycyclohexa-1(6),2-diene-1,2-dicarboxylate. Phthalate + Oxygen + NADH + H+ <=> cis-4,5-Dihydroxycyclohexa-1(6),2-diene-1,2-dicarboxylate + NAD+ (R03630, EC 1.14.12.7). Catalysed by phthalate 4,5-dioxygenase: PG2T_14045.
* L-Arogenate <=> L-Phenylalanine. L-Arogenate <=> L-Phenylalanine + H2O + CO2 (R00691, EC 4.2.1.51). Catalysed by chorismate mutase / prephenate dehydratase: PG2T_12935.
* O-Acetyl-L-serine + Hydrogen sulfide <=> L-Cysteine. O-Acetyl-L-serine + Hydrogen sulfide <=> L-Cysteine + Acetate (R00897, EC 2.5.1.47). Catalysed by cysteine synthase: PG2T_02745, PG2T_11205.
* Hexadecanoic acid <=> Palmitoyl-CoA. ATP + Hexadecanoic acid + CoA <=> AMP + Palmitoyl-CoA + Diphosphate (R01280, EC 6.2.1.3). Catalysed by long-chain-fatty-acid---CoA ligase: PG2T_02995, PG2T_05785, PG2T_09500, PG2T_10520.
* Ubiquinone + NADH + H+ => Ubiquinol + NAD+. Ubiquinone + NADH + H+ + 4 H+ <=> Ubiquinol + NAD+ + 4 H+ (R11945, EC 7.1.1.2). Catalysed by NADH-quinone oxidoreductase subunit A: PG2T_03315; NADH-quinone oxidoreductase subunit B: PG2T_03310; NADH-quinone oxidoreductase subunit C: PG2T_03305; NADH-quinone oxidoreductase subunit D: PG2T_03300; NADH-quinone oxidoreductase subunit E: PG2T_03295; NADH-quinone oxidoreductase subunit F: PG2T_03290; NADH-quinone oxidoreductase subunit G: PG2T_03285; NADH-quinone oxidoreductase subunit H: PG2T_03280; NADH-quinone oxidoreductase subunit I: PG2T_03275; NADH-quinone oxidoreductase subunit J: PG2T_03270; NADH-quinone oxidoreductase subunit K: PG2T_03265; NADH-quinone oxidoreductase subunit L: PG2T_03260; NADH-quinone oxidoreductase subunit M: PG2T_03255; NADH-quinone oxidoreductase subunit N: PG2T_03250.
* D-Ribose 5-phosphate <=> 5-Phospho-alpha-D-ribose 1-diphosphate. ATP + D-Ribose 5-phosphate <=> AMP + 5-Phospho-alpha-D-ribose 1-diphosphate (R01049, EC 2.7.6.1). Catalysed by ribose-phosphate pyrophosphokinase: PG2T_07180.
* Anthranilate <=> Catechol. Anthranilate + Oxygen + NADH + H+ <=> Catechol + Ammonia + CO2 + NAD+ (R00823, EC 1.14.12.1). Catalysed by anthranilate 1,2-dioxygenase (deaminating, decarboxylating) small subunit: PG2T_08595, PG2T_13085, PG2T_13165, PG2T_14880; anthranilate 1,2-dioxygenase large subunit: PG2T_01270, PG2T_02205, PG2T_04125, PG2T_08580, PG2T_09520, PG2T_09595, PG2T_09810, PG2T_11115, PG2T_11295, PG2T_11405, PG2T_12540, PG2T_13530, PG2T_14465, PG2T_14530; anthranilate 1,2-dioxygenase small subunit: PG2T_01305, PG2T_08575, PG2T_11110, PG2T_11320, PG2T_11400.
* Anthranilate <=> Catechol. Anthranilate + Oxygen + NADPH + H+ <=> Catechol + Ammonia + CO2 + NADP+ (R00825, EC 1.14.12.1). Catalysed by anthranilate 1,2-dioxygenase (deaminating, decarboxylating) small subunit: PG2T_08595, PG2T_13085, PG2T_13165, PG2T_14880; anthranilate 1,2-dioxygenase large subunit: PG2T_01270, PG2T_02205, PG2T_04125, PG2T_08580, PG2T_09520, PG2T_09595, PG2T_09810, PG2T_11115, PG2T_11295, PG2T_11405, PG2T_12540, PG2T_13530, PG2T_14465, PG2T_14530; anthranilate 1,2-dioxygenase small subunit: PG2T_01305, PG2T_08575, PG2T_11110, PG2T_11320, PG2T_11400.
* Salicylate <=> 2,5-Dihydroxybenzoate. Salicylate + NADH + Oxygen + H+ <=> 2,5-Dihydroxybenzoate + NAD+ + H2O (R07709, EC 1.14.13.172). Catalysed by salicylate 5-hydroxylase small subunit: PG2T_03615.
* Salicylate <=> 2,5-Dihydroxybenzoate. Salicylate + NADPH + Oxygen + H+ <=> 2,5-Dihydroxybenzoate + NADP+ + H2O (R07710, EC 1.14.13.172). Catalysed by salicylate 5-hydroxylase small subunit: PG2T_03615.
* 2-Oxoadipate <=> Glutaryl-CoA. 2-Oxoadipate + CoA + NAD+ <=> Glutaryl-CoA + CO2 + NADH + H+ (R01933, EC 1.2.1.-). Catalysed by dihydrolipoyl dehydrogenase: PG2T_11975, PG2T_12515; 2-oxoglutarate dehydrogenase E2 component (dihydrolipoamide succinyltransferase): PG2T_12510.
* Malonyl-[acyl-carrier protein] + Hexadecanoyl-[acp] <=> 3-Oxostearoyl-[acp]. Hexadecanoyl-[acp] + Malonyl-[acyl-carrier protein] <=> 3-Oxostearoyl-[acp] + Acyl-carrier protein + CO2 (R07762, EC 2.3.1.179, 2.3.1.41). Catalysed by 3-oxoacyl-[acyl-carrier-protein] synthase I: PG2T_05025, PG2T_07690; 3-oxoacyl-[acyl-carrier-protein] synthase II: PG2T_04710.
* 3-Oxostearoyl-[acp] <=> (3R)-3-Hydroxyoctadecanoyl-[acyl-carrier protein]. 3-Oxostearoyl-[acp] + NADPH + H+ <=> (3R)-3-Hydroxyoctadecanoyl-[acyl-carrier protein] + NADP+ (R07763, EC 1.1.1.100). Catalysed by 3-oxoacyl-[acyl-carrier protein] reductase: fabG, PG2T_05360, PG2T_05650, PG2T_14760.
* (3R)-3-Hydroxyoctadecanoyl-[acyl-carrier protein] <=> (2E)-Octadecenoyl-[acp]. (3R)-3-Hydroxyoctadecanoyl-[acyl-carrier protein] <=> (2E)-Octadecenoyl-[acp] + H2O (R07764, EC 2.3.1.-, 4.2.1.-). Catalysed by 3-hydroxyacyl-[acyl-carrier-protein] dehydratase: PG2T_05035, PG2T_13850.
* (2E)-Octadecenoyl-[acp] <=> Octadecanoyl-[acyl-carrier protein]. (2E)-Octadecenoyl-[acp] + NADH + H+ <=> Octadecanoyl-[acyl-carrier protein] + NAD+ (R07765, EC 1.3.1.9). Catalysed by enoyl-[acyl-carrier protein] reductase I: PG2T_08245; enoyl-[acyl-carrier protein] reductase II: PG2T_01520, PG2T_08355.
* Retinol <=> Retinal. Retinol + NAD+ <=> Retinal + NADH + H+ (R02124, EC 1.1.1.1). Catalysed by S-(hydroxymethyl)glutathione dehydrogenase / alcohol dehydrogenase: PG2T_03105; alcohol dehydrogenase, propanol-preferring: PG2T_13790.
* CoA <=> Acyl-carrier protein. CoA + Apo-[acyl-carrier protein] <=> Adenosine 3',5'-bisphosphate + Acyl-carrier protein (R01625, EC 2.7.8.7). Catalysed by holo-[acyl-carrier protein] synthase: PG2T_10065.
* Acyl-carrier protein <=> Pantetheine 4'-phosphate. Acyl-carrier protein + H2O <=> Pantetheine 4'-phosphate + Apo-[acyl-carrier protein] (R01623, EC 3.1.4.14). Catalysed by acyl carrier protein phosphodiesterase: PG2T_11050.
* Pantetheine 4'-phosphate <=> Dephospho-CoA. Dephospho-CoA + H2O <=> Pantetheine 4'-phosphate + AMP (R03036, EC 3.6.1.9). Catalysed by nucleoside triphosphate diphosphatase: mazG (PG2T_04010).
* Acetoacetyl-CoA <=> Acetoacetate. ATP + Acetoacetate + CoA <=> AMP + Diphosphate + Acetoacetyl-CoA (R01357, EC 6.2.1.16). Catalysed by acetoacetyl-CoA synthetase: PG2T_01180.
* (S)-3-Hydroxybutanoyl-CoA <=> (R)-3-Hydroxybutanoyl-CoA (R03276, EC 5.1.2.3). Catalysed by 3-hydroxyacyl-CoA dehydrogenase / enoyl-CoA hydratase / 3-hydroxybutyryl-CoA epimerase: PG2T_14090.
* (R)-3-Hydroxybutanoyl-CoA <=> Poly-beta-hydroxybutyrate. n (R)-3-Hydroxybutanoyl-CoA <=> Poly-beta-hydroxybutyrate + n CoA (R04254, EC 2.3.1.304). Catalysed by poly[(R)-3-hydroxyalkanoate] polymerase subunit PhaC: PG2T_01825, PG2T_01845.
* Poly-beta-hydroxybutyrate <=> (R)-3-((R)-3-Hydroxybutanoyloxy)butanoate. Poly-beta-hydroxybutyrate + H2O <=> Poly[(R)-3-hydroxybutanoate]x + (R)-3-((R)-3-Hydroxybutanoyloxy)butanoate (R05118, EC 3.1.1.75). Catalysed by poly(3-hydroxybutyrate) depolymerase: PG2T_01840.
* Propanoyl-CoA <=> Enzyme N6-(S-propyldihydrolipoyl)lysine. Propanoyl-CoA + Enzyme N6-(dihydrolipoyl)lysine <=> CoA + Enzyme N6-(S-propyldihydrolipoyl)lysine (R10998, EC 2.3.1.168). Catalysed by 2-oxoisovalerate dehydrogenase E2 component (dihydrolipoyl transacylase): PG2T_13780.
* L-Glutamate <=> L-Glutamine. L-Glutamine + H2O <=> L-Glutamate + Ammonia (R00256, EC 3.5.1.2, 6.3.5.5). Catalysed by glutaminase: PG2T_03735; carbamoyl-phosphate synthase large subunit: carB.
* 2-Oxoglutarate <=> L-Glutamate. 2 L-Glutamate + NADP+ <=> L-Glutamine + 2-Oxoglutarate + NADPH + H+ (R00114, EC 1.4.1.13). Catalysed by glutamate synthase (NADPH) large chain: gltB; glutamate synthase (NADPH) small chain: PG2T_00595.
* 2-Oxoglutarate <=> L-Glutamate. L-Glutamate + NAD+ + H2O <=> 2-Oxoglutarate + Ammonia + NADH + H+ (R00243, EC 1.4.1.3). Catalysed by glutamate dehydrogenase (NAD(P)+): PG2T_13800.
* (4R)-4-Hydroxy-2-oxoglutarate <=> L-erythro-4-Hydroxyglutamate. L-erythro-4-Hydroxyglutamate + 2-Oxoglutarate <=> (4R)-4-Hydroxy-2-oxoglutarate + L-Glutamate (R05052, EC 2.6.1.1). Catalysed by aspartate aminotransferase: PG2T_02605.
* (4R)-4-Hydroxy-2-oxoglutarate <=> L-erythro-4-Hydroxyglutamate. D-Aspartate + (4R)-4-Hydroxy-2-oxoglutarate <=> Oxaloacetate + L-erythro-4-Hydroxyglutamate (R05053, EC 2.6.1.21). Catalysed by D-alanine transaminase: PG2T_10435.
* Glyoxylate <=> Glycolate. Glycolate + Acceptor <=> Glyoxylate + Reduced acceptor (R00476, EC 1.1.99.14). Catalysed by glycolate dehydrogenase FAD-linked subunit: PG2T_02595; glycolate dehydrogenase FAD-binding subunit: glcE; glycolate dehydrogenase iron-sulfur subunit: glcF.
* L-Serine + Glyoxylate <=> Glycine + Hydroxypyruvate. L-Serine + Pyruvate <=> Hydroxypyruvate + L-Alanine (R00585, EC 2.6.1.51). Catalysed by alanine-glyoxylate transaminase / serine-glyoxylate transaminase / serine-pyruvate transaminase: PG2T_15000.
* Ammonia <=> Hydroxylamine. Ammonia + NAD+ + H2O <=> Hydroxylamine + NADH + H+ (R00143, EC 1.7.99.1). Catalysed by hydroxylamine reductase: PG2T_12875.
* Pyruvate <=> (S)-Lactate. (S)-Lactate + 2 Ferricytochrome c <=> Pyruvate + 2 Ferrocytochrome c + 2 H+ (R00196, EC 1.1.2.3). Catalysed by L-lactate dehydrogenase (cytochrome): PG2T_09135.
* Acetate <=> Acetyl-CoA. ATP + Acetate + CoA <=> ADP + Acetyl-CoA + Orthophosphate (R00229, EC 6.2.1.13). Catalysed by acetate---CoA ligase (ADP-forming): PG2T_09110.
* Acetate <=> Acetyl adenylate. ATP + Acetate <=> Diphosphate + Acetyl adenylate (R00316, EC 6.2.1.1). Catalysed by acetyl-CoA synthetase: PG2T_02460, PG2T_04885.
* Acetyl adenylate <=> Acetyl-CoA. Acetyl adenylate + CoA <=> AMP + Acetyl-CoA (R00236, EC 6.2.1.1). Catalysed by acetyl-CoA synthetase: PG2T_02460, PG2T_04885.
* Acetaldehyde <=> Acetate. Acetaldehyde + NAD+ + H2O <=> Acetate + NADH + H+ (R00710, EC 1.2.1.3). Catalysed by aldehyde dehydrogenase (NAD+): PG2T_01975, PG2T_12605.
* Acetaldehyde <=> Acetate. Acetaldehyde + NADP+ + H2O <=> Acetate + NADPH + H+ (R00711, EC 1.2.1.-). Catalysed by aldehyde dehydrogenase: PG2T_07230, PG2T_10750.
* L-Cysteate <=> 3-Sulfopyruvate. L-Cysteate + 2-Oxoglutarate <=> 3-Sulfopyruvate + L-Glutamate (R02433, EC 2.6.1.1). Catalysed by aspartate aminotransferase: PG2T_02605.
* Pyruvate <=> D-Alanine. D-Alanine + 2-Oxoglutarate <=> Pyruvate + D-Glutamate (R01148, EC 2.6.1.21). Catalysed by D-alanine transaminase: PG2T_10435.
* D-Alanine <=> D-Alanyl-D-alanine. ATP + 2 D-Alanine <=> ADP + Orthophosphate + D-Alanyl-D-alanine (R01150, EC 6.3.2.4). Catalysed by D-alanine-D-alanine ligase: PG2T_08705.
* Pyruvate <=> D-Alanine. D-Amino acid + Pyruvate <=> 2-Oxo acid + D-Alanine (R01344, EC 2.6.1.21). Catalysed by D-alanine transaminase: PG2T_10435.
